Glycine, serine, alanine, and threonine metabolism in an organism or community that the file does not name
Subsystem of GCF_000349945.1 (allons42/eBiota), a genome-scale metabolic model of an organism or community that the file does not name. It holds 3 reactions and 3 genes.
The model file names no subsystems; reactions are grouped by the subsystem or pathway that their identifiers have in BiGG, VMH, KEGG or MetaCyc, so a group may be only a fragment of its pathway.

- L-Homoserine + Nicotinamide adenine dinucleotide ⇌ L-Aspartate 4-semialdehyde + H+ + Nicotinamide adenine dinucleotide - reduced in the cytosol. HSDx (EC 1.1.1.3), encoded by WP_015436560.1.
- L-Allo-threonine → Acetaldehyde + Glycine in the cytosol. L-allo-Threonine Aldolase (EC 4.1.2.5), encoded by WP_015434488.1 or WP_015451844.1.
- L-Threonine → Acetaldehyde + Glycine in the cytosol. Threonine aldolase (EC 4.1.2.5), encoded by WP_015434488.1 or WP_015451844.1.

Genes: WP_015436560.1, WP_015434488.1, WP_015451844.1